Biosynthesis of amino acids in Toxoplasma gondii ME49
Subsystem of model_Tgondii_diamond (BioSystemsUM/merlinv4_paper), a genome-scale metabolic model of Toxoplasma gondii ME49. It holds 53 reactions and 59 genes.

1. ATP + L-Aspartate + Ammonia <=> AMP + Diphosphate + L-Asparagine, EC 6.3.1.1, 6.3.5.4
   L-Aspartate + Ammonia + ATP <-> Diphosphate + L-Asparagine + AMP  (inside)
   Genes: TGME49_253430

2. ATP + L-Aspartate + L-Glutamine + H2O <=> AMP + Diphosphate + L-Asparagine + L-Glutamate, EC 6.3.5.4
   L-Aspartate + H2O + ATP + L-Glutamine <-> Diphosphate + L-Asparagine + L-Glutamate + AMP  (inside)
   Genes: TGME49_253430

3. L-Tyrosine + 2-Oxoglutarate <=> 3-(4-Hydroxyphenyl)pyruvate + L-Glutamate, EC 2.6.1.57, 2.6.1.5, 2.6.1.1, 2.6.1.9
   L-Tyrosine + 2-Oxoglutarate <-> L-Glutamate + 3-(4-Hydroxyphenyl)pyruvate  (inside)
   Genes: TGME49_248550 or TGME49_310680 or TGME49_248600 or TGME49_314295

4. L-Valine + 2-Oxoglutarate <=> 3-Methyl-2-oxobutanoic acid + L-Glutamate, EC 2.6.1.42, 2.6.1.6
   2-Oxoglutarate + L-Valine <-> L-Glutamate + 3-Methyl-2-oxobutanoic acid  (inside)
   Genes: TGME49_297850

5. L-Histidinol phosphate + 2-Oxoglutarate <=> 3-(Imidazol-4-yl)-2-oxopropyl phosphate + L-Glutamate, EC 2.6.1.9
   L-Histidinol phosphate + 2-Oxoglutarate <-> L-Glutamate + 3-(Imidazol-4-yl)-2-oxopropyl phosphate  (inside)
   Genes: TGME49_310680

6. L-Aspartate + 2-Oxoglutarate <=> Oxaloacetate + L-Glutamate, EC 2.6.1.1
   L-Aspartate + 2-Oxoglutarate <-> L-Glutamate + Oxaloacetate  (inside)
   Genes: TGME49_248600 or TGME49_314295 or TGME49_248550

7. L-Leucine + 2-Oxoglutarate <=> 4-Methyl-2-oxopentanoate + L-Glutamate, EC 2.6.1.42, 2.6.1.67, 2.6.1.6
   L-Leucine + 2-Oxoglutarate <-> L-Glutamate + 4-Methyl-2-oxopentanoate  (inside)
   Genes: TGME49_297850

8. L-Phenylalanine + 2-Oxoglutarate <=> Phenylpyruvate + L-Glutamate, EC 2.6.1.57, 2.6.1.5, 2.6.1.1, 2.6.1.9
   2-Oxoglutarate + L-Phenylalanine <-> L-Glutamate + Phenylpyruvate  (inside)
   Genes: TGME49_248600 or TGME49_310680 or TGME49_314295 or TGME49_248550

9. L-Alanine + 2-Oxoglutarate <=> Pyruvate + L-Glutamate, EC 2.6.1.2
   L-Alanine + 2-Oxoglutarate <-> L-Glutamate + Pyruvate  (inside)
   Genes: TGME49_264030

10. ATP + Pyruvate + HCO3- <=> ADP + Orthophosphate + Oxaloacetate, EC 6.4.1.1
   ATP + Pyruvate + HCO3- <-> ADP + Orthophosphate + Oxaloacetate  (inside)
   Genes: TGME49_284190

11. ATP + Pyruvate <=> ADP + Phosphoenolpyruvate, EC 2.7.1.40
   ATP + Pyruvate <-> Phosphoenolpyruvate + ADP  (inside)
   Genes: PYKII or PYKI

12. 2-Phospho-D-glycerate <=> Phosphoenolpyruvate + H2O, EC 4.2.1.11
   2-Phospho-D-glycerate <-> Phosphoenolpyruvate + H2O  (inside)
   Genes: TGME49_268850 or TGME49_268860

13. Phosphoenolpyruvate + D-Erythrose 4-phosphate + H2O <=> 2-Dehydro-3-deoxy-D-arabino-heptonate 7-phosphate + Orthophosphate, EC 2.5.1.54
   Phosphoenolpyruvate + H2O + D-Erythrose 4-phosphate <-> 2-Dehydro-3-deoxy-D-arabino-heptonate 7-phosphate + Orthophosphate  (inside)
   Genes: TGME49_221260

14. 2-Dehydro-3-deoxy-D-arabino-heptonate 7-phosphate <=> 3-Dehydroquinate + Orthophosphate, EC 4.2.3.4
   2-Dehydro-3-deoxy-D-arabino-heptonate 7-phosphate <-> 3-Dehydroquinate + Orthophosphate  (inside)
   Genes: TGME49_307040

15. L-Aspartate 4-semialdehyde + Pyruvate <=> (2S,4S)-4-Hydroxy-2,3,4,5-tetrahydrodipicolinate + H2O, EC 4.3.3.7
   L-Aspartate 4-semialdehyde + Pyruvate <-> H2O + (2S,4S)-4-Hydroxy-2,3,4,5-tetrahydrodipicolinate  (inside)
   Genes: TGME49_242300

16. 2,3,4,5-Tetrahydrodipicolinate + NADP+ + H2O <=> (2S,4S)-4-Hydroxy-2,3,4,5-tetrahydrodipicolinate + NADPH + H+, EC 1.17.1.8
   H2O + 2,3,4,5-Tetrahydrodipicolinate + NADP+ <-> H+ + NADPH + (2S,4S)-4-Hydroxy-2,3,4,5-tetrahydrodipicolinate  (inside)
   Genes: TGME49_243680

17. 2,3,4,5-Tetrahydrodipicolinate + NAD+ + H2O <=> (2S,4S)-4-Hydroxy-2,3,4,5-tetrahydrodipicolinate + NADH + H+, EC 1.17.1.8
   H2O + 2,3,4,5-Tetrahydrodipicolinate + NAD+ <-> H+ + NADH + (2S,4S)-4-Hydroxy-2,3,4,5-tetrahydrodipicolinate  (inside)
   Genes: TGME49_243680

18. O-Phospho-L-serine + 2-Oxoglutarate <=> 3-Phosphonooxypyruvate + L-Glutamate, EC 2.6.1.52
   O-Phospho-L-serine + 2-Oxoglutarate <-> 3-Phosphonooxypyruvate + L-Glutamate  (inside)
   Genes: TGME49_218780

19. ATP + L-Glutamate <=> ADP + L-Glutamyl 5-phosphate, EC 2.7.2.11
   L-Glutamate + ATP <-> L-Glutamyl 5-phosphate + ADP  (inside)
   Genes: TGME49_265010

20. L-Glutamate 5-semialdehyde + Orthophosphate + NADP+ <=> L-Glutamyl 5-phosphate + NADPH + H+, EC 1.2.1.41
   L-Glutamate 5-semialdehyde + NADP+ + Orthophosphate <-> H+ + L-Glutamyl 5-phosphate + NADPH  (inside)
   Genes: TGME49_270550

21. L-Isoleucine + 2-Oxoglutarate <=> (S)-3-Methyl-2-oxopentanoic acid + L-Glutamate, EC 2.6.1.42
   L-Isoleucine + 2-Oxoglutarate <-> L-Glutamate + (S)-3-Methyl-2-oxopentanoic acid  (inside)
   Genes: TGME49_297850

22. ATP + L-Glutamate + Ammonia <=> ADP + Orthophosphate + L-Glutamine, EC 6.3.1.2
   L-Glutamate + Ammonia + ATP <-> ADP + Orthophosphate + L-Glutamine  (inside)
   Genes: TGME49_273490

23. 3-Phospho-D-glycerate + NAD+ <=> 3-Phosphonooxypyruvate + NADH + H+, EC 1.1.1.95
   NAD+ + 3-Phospho-D-glycerate <-> 3-Phosphonooxypyruvate + H+ + NADH  (inside)
   Genes: TGME49_239820

24. 2-Phospho-D-glycerate <=> 3-Phospho-D-glycerate, EC 5.4.2.12, 5.4.2.11
   2-Phospho-D-glycerate <-> 3-Phospho-D-glycerate  (inside)
   Genes: PGMII

25. ATP + 3-Phospho-D-glycerate <=> ADP + 3-Phospho-D-glyceroyl phosphate, EC 2.7.2.3
   ATP + 3-Phospho-D-glycerate <-> ADP + 3-Phospho-D-glyceroyl phosphate  (inside)
   Genes: PGKII or PGKI

26. D-Glyceraldehyde 3-phosphate + Orthophosphate + NAD+ <=> 3-Phospho-D-glyceroyl phosphate + NADH + H+, EC 1.2.1.59, 1.2.1.12
   NAD+ + Orthophosphate + D-Glyceraldehyde 3-phosphate <-> H+ + NADH + 3-Phospho-D-glyceroyl phosphate  (inside)
   Genes: GAPDH2 or GAPDH1

27. O-Phospho-L-serine + Hydrogen sulfide <=> L-Cysteine + Orthophosphate, EC 2.5.1.65, 2.5.1.47
   Hydrogen sulfide + O-Phospho-L-serine <-> L-Cysteine + Orthophosphate  (inside)
   Genes: TGME49_278910

28. L-Cystathionine + H2O <=> L-Cysteine + Ammonia + 2-Oxobutanoate, EC 4.4.1.1
   H2O + L-Cystathionine <-> 2-Oxobutanoate + Ammonia + L-Cysteine  (inside)
   Genes: TGME49_312930

29. O-Acetyl-L-serine + Hydrogen sulfide <=> L-Cysteine + Acetate, EC 2.5.1.65, 2.5.1.47
   Hydrogen sulfide + O-Acetyl-L-serine <-> Acetate + L-Cysteine  (inside)
   Genes: TGME49_259180 or TGME49_312930 or TGME49_278910

30. beta-D-Fructose 1,6-bisphosphate <=> Glycerone phosphate + D-Glyceraldehyde 3-phosphate, EC 4.1.2.13
   beta-D-Fructose 1,6-bisphosphate <-> Glycerone phosphate + D-Glyceraldehyde 3-phosphate  (inside)
   Genes: TGME49_321900 or TGME49_236050 or TGME49_236040

31. D-Glyceraldehyde 3-phosphate <=> Glycerone phosphate, EC 5.3.1.1
   D-Glyceraldehyde 3-phosphate <-> Glycerone phosphate  (inside)
   Genes: TPI-II or TPI-I

32. Sedoheptulose 7-phosphate + D-Glyceraldehyde 3-phosphate <=> D-Erythrose 4-phosphate + beta-D-Fructose 6-phosphate, EC 2.2.1.2
   Sedoheptulose 7-phosphate + D-Glyceraldehyde 3-phosphate <-> beta-D-Fructose 6-phosphate + D-Erythrose 4-phosphate  (inside)
   Genes: TGME49_229360

33. beta-D-Fructose 6-phosphate + D-Glyceraldehyde 3-phosphate <=> D-Erythrose 4-phosphate + D-Xylulose 5-phosphate, EC 2.2.1.1
   beta-D-Fructose 6-phosphate + D-Glyceraldehyde 3-phosphate <-> D-Xylulose 5-phosphate + D-Erythrose 4-phosphate  (inside)
   Genes: TGME49_318300 or TGME49_318310

34. D-Ribulose 5-phosphate <=> D-Xylulose 5-phosphate, EC 5.1.3.1
   D-Ribulose 5-phosphate <-> D-Xylulose 5-phosphate  (inside)
   Genes: TGME49_247670

35. Sedoheptulose 7-phosphate + D-Glyceraldehyde 3-phosphate <=> D-Ribose 5-phosphate + D-Xylulose 5-phosphate, EC 2.2.1.1
   Sedoheptulose 7-phosphate + D-Glyceraldehyde 3-phosphate <-> D-Xylulose 5-phosphate + D-Ribose 5-phosphate  (inside)
   Genes: TGME49_318310

36. D-Ribose 5-phosphate <=> D-Ribulose 5-phosphate, EC 5.3.1.6
   D-Ribose 5-phosphate <-> D-Ribulose 5-phosphate  (inside)
   Genes: TGME49_239310

37. ATP + D-Ribose 5-phosphate <=> AMP + 5-Phospho-alpha-D-ribose 1-diphosphate, EC 2.7.6.1
   ATP + D-Ribose 5-phosphate <-> AMP + 5-Phospho-alpha-D-ribose 1-diphosphate  (inside)
   Genes: TGME49_220100 or TGME49_284580

38. ATP + L-Homoserine <=> ADP + O-Phospho-L-homoserine, EC 2.7.1.39
   ATP + L-Homoserine <-> ADP + O-Phospho-L-homoserine  (inside)
   Genes: TGME49_216640

39. O-Phospho-L-homoserine + H2O <=> L-Threonine + Orthophosphate, EC 4.2.3.1
   H2O + O-Phospho-L-homoserine <-> L-Threonine + Orthophosphate  (inside)
   Genes: TGME49_220840

40. 5-O-(1-Carboxyvinyl)-3-phosphoshikimate <=> Chorismate + Orthophosphate, EC 4.2.3.5
   5-O-(1-Carboxyvinyl)-3-phosphoshikimate <-> Chorismate + Orthophosphate  (inside)
   Genes: TGME49_201380

41. L-Aspartate 4-semialdehyde + Orthophosphate + NADP+ <=> 4-Phospho-L-aspartate + NADPH + H+, EC 1.2.1.11
   NADP+ + L-Aspartate 4-semialdehyde + Orthophosphate <-> H+ + 4-Phospho-L-aspartate + NADPH  (inside)
   Genes: TGME49_205420

42. ATP + L-Aspartate <=> ADP + 4-Phospho-L-aspartate, EC 2.7.2.4
   L-Aspartate + ATP <-> ADP + 4-Phospho-L-aspartate  (inside)
   Genes: TGME49_227090

43. Orthophosphate + Diphosphate + S-Adenosyl-L-methionine <=> ATP + L-Methionine + H2O, EC 2.5.1.6
   Diphosphate + S-Adenosyl-L-methionine + Orthophosphate <-> H2O + L-Methionine + ATP  (inside)
   Genes: TGME49_240690

44. meso-2,6-Diaminoheptanedioate <=> L-Lysine + CO2, EC 4.1.1.20
   meso-2,6-Diaminoheptanedioate <-> L-Lysine + CO2  (inside)
   Genes: TGME49_278740

45. 1-(2-Carboxyphenylamino)-1-deoxy-D-ribulose 5-phosphate <=> Indoleglycerol phosphate + CO2 + H2O, EC 4.1.1.48
   1-(2-Carboxyphenylamino)-1-deoxy-D-ribulose 5-phosphate <-> H2O + Indoleglycerol phosphate + CO2  (inside)
   Genes: TGME49_207180

46. 5,10-Methylenetetrahydrofolate + Glycine + H2O <=> Tetrahydrofolate + L-Serine, EC 2.1.2.1
   Glycine + H2O + 5,10-Methylenetetrahydrofolate <-> L-Serine + Tetrahydrofolate  (inside)
   Genes: TGME49_234190

47. O-Phospho-L-serine + H2O <=> L-Serine + Orthophosphate, EC 3.1.3.3
   H2O + O-Phospho-L-serine <-> L-Serine + Orthophosphate  (inside)
   Genes: TGME49_222900

48. L-Serine + L-Homocysteine <=> L-Cystathionine + H2O, EC 4.2.1.22
   L-Serine + L-Homocysteine <-> H2O + L-Cystathionine  (inside)
   Genes: TGME49_259180 or TGME49_278910

49. Citrate <=> Isocitrate, EC 4.2.1.3
   Citrate <-> Isocitrate  (inside)
   Genes: TGME49_226730

50. Isocitrate + NADP+ <=> 2-Oxoglutarate + CO2 + NADPH + H+, EC 1.1.1.42
   NADP+ + Isocitrate <-> H+ + NADPH + 2-Oxoglutarate + CO2  (inside)
   Genes: TGME49_313140 or TGME49_266760

51. L-Proline + NADP+ <=> (S)-1-Pyrroline-5-carboxylate + NADPH + H+, EC 1.5.1.2
   NADP+ + L-Proline <-> H+ + NADPH + (S)-1-Pyrroline-5-carboxylate  (inside)
   Genes: TGME49_236070

52. L-Proline + NAD+ <=> (S)-1-Pyrroline-5-carboxylate + NADH + H+, EC 1.5.1.2
   NAD+ + L-Proline <-> H+ + NADH + (S)-1-Pyrroline-5-carboxylate  (inside)
   Genes: TGME49_236070 or TGME49_271610

53. Tetrahydrobiopterin + L-Phenylalanine + Oxygen <=> Dihydrobiopterin + L-Tyrosine + H2O, EC 1.14.16.1
   Oxygen + Tetrahydrobiopterin + L-Phenylalanine <-> H2O + L-Tyrosine + Dihydrobiopterin  (inside)
   Genes: AAH2 or TGME49_212710 or AAH1